Peptidoglycan biosynthesis - Cobetia sp. 4B
KEGG pathway cobb00550
Organism: Cobetia sp. 4B (Prokaryotes > Bacteria > other Gammaproteobacteria > Cobetia)
The steps and any description are KEGG's general ones. This genome's genes are matched to them by orthology.
Class: Metabolism > Glycan biosynthesis and metabolism

Reactions:
  UDP-N-acetyl-alpha-D-glucosamine => UDP-N-acetyl-3-(1-carboxyvinyl)-D-glucosamine. Phosphoenolpyruvate + UDP-N-acetyl-alpha-D-glucosamine <=> UDP-N-acetyl-3-(1-carboxyvinyl)-D-glucosamine + Orthophosphate (R00660, EC 2.5.1.7). Catalysed by UDP-N-acetylglucosamine 1-carboxyvinyltransferase: murA (H2O77_03495).
  UDP-N-acetyl-3-(1-carboxyvinyl)-D-glucosamine => UDP-N-acetylmuramate. UDP-N-acetylmuramate + NAD+ <=> UDP-N-acetyl-3-(1-carboxyvinyl)-D-glucosamine + NADH + H+ (R03191, EC 1.3.1.98). Catalysed by UDP-N-acetylmuramate dehydrogenase: murB (H2O77_04405).
  UDP-N-acetylmuramate => UDP-N-acetylmuramoyl-L-alanine. ATP + UDP-N-acetylmuramate + L-Alanine <=> ADP + Orthophosphate + UDP-N-acetylmuramoyl-L-alanine (R03193, EC 6.3.2.8). Catalysed by UDP-N-acetylmuramate--alanine ligase: murC (H2O77_03640).
  UDP-N-acetylmuramoyl-L-alanine => UDP-N-acetylmuramoyl-L-alanyl-D-glutamate. ATP + UDP-N-acetylmuramoyl-L-alanine + D-Glutamate <=> ADP + Orthophosphate + UDP-N-acetylmuramoyl-L-alanyl-D-glutamate (R02783, EC 6.3.2.9). Catalysed by UDP-N-acetylmuramoylalanine--D-glutamate ligase: murD (H2O77_03625).
  UDP-N-acetylmuramoyl-L-alanyl-gamma-D-glutamyl-L-lysine + D-Alanyl-D-alanine => UDPMurNAc(oyl-L-Ala-D-gamma-Glu-L-Lys-D-Ala-D-Ala). ATP + UDP-N-acetylmuramoyl-L-alanyl-gamma-D-glutamyl-L-lysine + D-Alanyl-D-alanine <=> ADP + Orthophosphate + UDPMurNAc(oyl-L-Ala-D-gamma-Glu-L-Lys-D-Ala-D-Ala) (R04573, EC 6.3.2.10). Catalysed by UDP-N-acetylmuramoyl-tripeptide--D-alanyl-D-alanine ligase: murF (H2O77_03615).
  UDPMurNAc(oyl-L-Ala-D-gamma-Glu-L-Lys-D-Ala-D-Ala) + di-trans,poly-cis-Undecaprenyl phosphate => MurAc(oyl-L-Ala-D-gamma-Glu-L-Lys-D-Ala-D-Ala)-diphospho-undecaprenol. UDPMurNAc(oyl-L-Ala-D-gamma-Glu-L-Lys-D-Ala-D-Ala) + di-trans,poly-cis-Undecaprenyl phosphate <=> UMP + MurAc(oyl-L-Ala-D-gamma-Glu-L-Lys-D-Ala-D-Ala)-diphospho-undecaprenol (R05629, EC 2.7.8.13). Catalysed by phospho-N-acetylmuramoyl-pentapeptide-transferase: H2O77_03620.
  MurAc(oyl-L-Ala-D-gamma-Glu-L-Lys-D-Ala-D-Ala)-diphospho-undecaprenol => Undecaprenyl-diphospho-N-acetylmuramoyl-(N-acetylglucosamine)-L-alanyl-gamma-D-glutamyl-L-lysyl-D-alanyl-D-alanine. MurAc(oyl-L-Ala-D-gamma-Glu-L-Lys-D-Ala-D-Ala)-diphospho-undecaprenol + UDP-N-acetyl-alpha-D-glucosamine <=> Undecaprenyl-diphospho-N-acetylmuramoyl-(N-acetylglucosamine)-L-alanyl-gamma-D-glutamyl-L-lysyl-D-alanyl-D-alanine + UDP (R05662, EC 2.4.1.227). Catalysed by UDP-N-acetylglucosamine--N-acetylmuramyl-(pentapeptide) pyrophosphoryl-undecaprenol N-acetylglucosamine transferase: murG (H2O77_03635).
  UDP-N-acetylmuramoyl-L-alanyl-D-glutamate => UDP-N-acetylmuramoyl-L-alanyl-gamma-D-glutamyl-meso-2,6-diaminopimelate. ATP + UDP-N-acetylmuramoyl-L-alanyl-D-glutamate + meso-2,6-Diaminoheptanedioate <=> ADP + Orthophosphate + UDP-N-acetylmuramoyl-L-alanyl-gamma-D-glutamyl-meso-2,6-diaminopimelate (R02788, EC 6.3.2.13). Catalysed by UDP-N-acetylmuramoyl-L-alanyl-D-glutamate--2,6-diaminopimelate ligase: H2O77_03610.
  UDP-N-acetylmuramoyl-L-alanyl-gamma-D-glutamyl-meso-2,6-diaminopimelate + D-Alanyl-D-alanine => UDP-N-acetylmuramoyl-L-alanyl-D-glutamyl-6-carboxy-L-lysyl-D-alanyl-D-alanine. ATP + UDP-N-acetylmuramoyl-L-alanyl-gamma-D-glutamyl-meso-2,6-diaminopimelate + D-Alanyl-D-alanine <=> ADP + Orthophosphate + UDP-N-acetylmuramoyl-L-alanyl-D-glutamyl-6-carboxy-L-lysyl-D-alanyl-D-alanine (R04617, EC 6.3.2.10). Catalysed by UDP-N-acetylmuramoyl-tripeptide--D-alanyl-D-alanine ligase: murF.
  UDP-N-acetylmuramoyl-L-alanyl-D-glutamyl-6-carboxy-L-lysyl-D-alanyl-D-alanine + di-trans,poly-cis-Undecaprenyl phosphate => Undecaprenyl-diphospho-N-acetylmuramoyl-L-alanyl-D-glutamyl-meso-2,6-diaminopimeloyl-D-alanyl-D-alanine. UDP-N-acetylmuramoyl-L-alanyl-D-glutamyl-6-carboxy-L-lysyl-D-alanyl-D-alanine + di-trans,poly-cis-Undecaprenyl phosphate <=> UMP + Undecaprenyl-diphospho-N-acetylmuramoyl-L-alanyl-D-glutamyl-meso-2,6-diaminopimeloyl-D-alanyl-D-alanine (R05630, EC 2.7.8.13). Catalysed by phospho-N-acetylmuramoyl-pentapeptide-transferase: H2O77_03620.
  Undecaprenyl-diphospho-N-acetylmuramoyl-L-alanyl-D-glutamyl-meso-2,6-diaminopimeloyl-D-alanyl-D-alanine => Undecaprenyl-diphospho-N-acetylmuramoyl-(N-acetylglucosamine)-L-alanyl-D-glutamyl-meso-2,6-diaminopimeloyl-D-alanyl-D-alanine. Undecaprenyl-diphospho-N-acetylmuramoyl-L-alanyl-D-glutamyl-meso-2,6-diaminopimeloyl-D-alanyl-D-alanine + UDP-N-acetyl-alpha-D-glucosamine <=> Undecaprenyl-diphospho-N-acetylmuramoyl-(N-acetylglucosamine)-L-alanyl-D-glutamyl-meso-2,6-diaminopimeloyl-D-alanyl-D-alanine + UDP (R05032, EC 2.4.1.227). Catalysed by UDP-N-acetylglucosamine--N-acetylmuramyl-(pentapeptide) pyrophosphoryl-undecaprenol N-acetylglucosamine transferase: murG.
  UDP-N-acetyl-3-(1-carboxyvinyl)-D-glucosamine => UDP-N-acetylmuramate. UDP-N-acetylmuramate + NADP+ <=> UDP-N-acetyl-3-(1-carboxyvinyl)-D-glucosamine + NADPH + H+ (R03192, EC 1.3.1.98). Catalysed by UDP-N-acetylmuramate dehydrogenase: murB.
  D-Alanine <=> D-Alanyl-D-alanine. ATP + 2 D-Alanine <=> ADP + Orthophosphate + D-Alanyl-D-alanine (R01150, EC 6.3.2.4). Catalysed by D-alanine-D-alanine ligase: H2O77_03645.
  trans,trans-Farnesyl diphosphate => di-trans,poly-cis-Undecaprenyl diphosphate. trans,trans-Farnesyl diphosphate + 8 Isopentenyl diphosphate <=> di-trans,poly-cis-Undecaprenyl diphosphate + 8 Diphosphate (R06447, EC 2.5.1.31). Catalysed by undecaprenyl diphosphate synthase: uppS (H2O77_15970).
  di-trans,poly-cis-Undecaprenyl diphosphate => di-trans,poly-cis-Undecaprenyl phosphate. di-trans,poly-cis-Undecaprenyl diphosphate + H2O <=> di-trans,poly-cis-Undecaprenyl phosphate + Orthophosphate (R05627, EC 3.6.1.27). Catalysed by undecaprenyl-diphosphatase: H2O77_15095; undecaprenyl-diphosphatase: H2O77_06170.

Other genes on the map:
  mtgA (H2O77_02100): monofunctional biosynthetic peptidoglycan transglycosylase [K03814; EC 2.4.99.28]
  H2O77_15755: penicillin-binding protein 1A [K05366; EC 2.4.99.28, 3.4.16.4]
  ftsW (H2O77_03630): putative lipid II flippase FtsW [K03588; EC 2.4.99.28]
  rodA (H2O77_04145): rod shape-determining protein RodA [K05837; EC 2.4.99.28]
  mrdA (H2O77_04140): penicillin-binding protein 2 [K05515; EC 3.4.16.4]
  H2O77_03605: penicillin-binding protein 2 [K03587; EC 3.4.16.4]
  H2O77_04160: D-alanyl-D-alanine carboxypeptidase [K07258; EC 3.4.16.4]
  dacB (H2O77_15515): D-alanyl-D-alanine carboxypeptidase/D-alanyl-D-alanine-endopeptidase [K07259; EC 3.4.16.4, 3.4.21.-]
